KBase model GCF_000010405.1: Nicotinate and nicotinamide metabolism
Organism: Candidatus Vesicomyidisocius calyptogenae
10 reactions and 7 genes.
The model file names no subsystems; reactions are grouped by the subsystem or pathway that their identifiers have in BiGG, VMH, KEGG or MetaCyc, so a group may be only a fragment of its pathway.

reaction | equation | compartment | EC | gene rule | PMID
rxn01670_c0: Nicotinamide ribonucleotide phosphohydrolase | H2O + Nicotinamide ribonucleotide → Phosphate + N-Ribosylnicotinamide | cytosol | 3.1.3.5 | COSY_RS03085 | -
rxn00077_c0: ATP:NAD+ 2'-phosphotransferase | ATP + NAD ⇌ NADP + ADP + H+ | cytosol | 2.7.1.23 | COSY_RS04810 | -
rxn00338_c0: L-aspartate:oxygen oxidoreductase | O2 + L-Aspartate → H2O2 + H+ + Iminoaspartate | cytosol | 1.4.3.16 | COSY_RS04360 | -
rxn02988_c0: glycerone phosphate:iminosuccinate alkyltransferase (cyclizing) | Glycerone-phosphate + Iminoaspartate → 2 H2O + Phosphate + Quinolinate | cytosol | 2.5.1.72 | COSY_RS01805 | -
rxn02402_c0: Nicotinate-nucleotide:pyrophosphate phosphoribosyltransferase (carboxylating) | H+ + PRPP + Quinolinate → CO2 + PPi + Nicotinate ribonucleotide | cytosol | 2.4.2.19 | COSY_RS00540 | -
rxn02400_c0: Nicotinate D-ribonucleotide phosphohydrolase | H2O + Nicotinate ribonucleotide → Phosphate + Nicotinate D-ribonucleoside | cytosol | 3.1.3.5 | COSY_RS03085 | -
rxn02155_c0: ATP:nicotinamide-nucleotide adenylyltransferase | ATP + Nicotinate ribonucleotide ⇌ PPi + Deamido-NAD | cytosol | 2.7.7.1, 2.7.7.18 | COSY_RS01510 | -
rxn00190_c0: Deamido-NAD+:L-glutamine amido-ligase (AMP-forming) | H2O + ATP + L-Glutamine + Deamido-NAD → NAD + PPi + AMP + L-Glutamate + 2 H+ | cytosol | 6.3.5.1 | COSY_RS02375 | -
rxn00138_c0: deamido-NAD+:ammonia ligase (AMP-forming) | ATP + NH3 + Deamido-NAD → NAD + PPi + AMP + 2 H+ | cytosol | 6.3.1.5, 6.3.5.1 | COSY_RS02375 | -
rxn01265_c0: Nicotinate D-ribonucleotide:diphosphate phosphoribosyltransferase | PRPP + Niacin → PPi + Nicotinate ribonucleotide | cytosol | 2.4.2.11 | - | -

Genes: COSY_RS01805, COSY_RS03085, COSY_RS02375, COSY_RS00540, COSY_RS01510, COSY_RS04810, COSY_RS04360